Methionine Metabolism in an organism or community that the file does not name
Subsystem of B_uniformis (behzadk/ParaGEM), a genome-scale metabolic model of an organism or community that the file does not name. It holds 16 reactions and 12 genes.
The model file names no subsystems; reactions are grouped by the subsystem or pathway that their identifiers have in BiGG, VMH, KEGG or MetaCyc, so a group may be only a fragment of its pathway.

- S-Adenosyl-L-homocysteine + H2O <=> Adenosine + L-Homocysteine in the cytosol. Adenosylhomocysteinase (EC 3.3.1.1), no gene assigned.
- 5-Methyltetrahydrofolate + L-Homocysteine => H+ + L-Methionine + 5,6,7,8-Tetrahydrofolate in the cytosol. Methionine synthase (EC 2.1.1.13), encoded by EDO52072_1.
- ATP + H2O + L-Methionine => S-Adenosyl-L-methionine + Phosphate + Diphosphate in the cytosol. Methionine adenosyltransferase (EC 2.5.1.6), encoded by EDO55858_1.
- Hydrogen peroxide + L-Methionine => H2O + L-Methionine Sulfoxide in the cytosol. Methionine oxidation (spontaneous), spontaneous (no gene).
- L-Methionine Sulfoxide + Reduced thioredoxin => H2O + L-Methionine + Oxidized thioredoxin in the cytosol. L-methionine-S-oxide reductase (EC 1.8.4.14), encoded by EDO54729_1 or (EDO52941_1 and EDO54729_1) or (EDO54729_1 and EDO54904_1).
- 5-Methyltetrahydrofolate + L-Homocysteine => L-Methionine + 5,6,7,8-Tetrahydrofolate in the cytosol. METS (EC 2.1.1.13), encoded by EDO52072_1.
- S-Adenosyl-L-homocysteine + H2O => Adenine + S-Ribosyl-L-homocysteine in the cytosol. S-adenosylhomocysteine nucleosidase (EC 3.2.2.9), encoded by EDO52433_1.
- S-Ribosyl-L-homocysteine => 4,5-dihydroxy-2,3-pentanedione + L-Homocysteine in the cytosol. S-ribosylhomocysteine cleavage enzyme (EC 4.4.1.21), encoded by EDO52432_1.
- 4,5-dihydroxy-2,3-pentanedione => (2R,4S)-2-methyl-2,4-dihydroxydihydrofuran-3-one in the cytosol. 4,5-dihydroxy-2,3-pentanedione cyclization (spontaneous), spontaneous (no gene).
- H2O + (2R,4S)-2-methyl-2,4-dihydroxydihydrofuran-3-one => (2R,4S)-2-methyl-2,3,3,4-tetrahydroxytetrahydrofuran in the cytosol. (2R,4S)-2-methyl-2,3,3,4-tetrahydroxytetrahydrofuran synthesis (spontaneous), spontaneous (no gene).
- L-Cystathionine + H2O => L-Homocysteine + Ammonium + Pyruvate in the cytosol. Cystathionine b-lyase (EC 4.4.1.8), encoded by EDO52742_1 or EDO55748_1.
- Acetyl-CoA + L-Homoserine <=> CoA + O Acetyl L homoserine in the cytosol. Homoserine O trans acetylase (EC 2.3.1.31), encoded by EDO53779_1 or EDO55235_1.
- Hydrogen sulfide + O Acetyl L homoserine => Acetate + H+ + L-Homocysteine in the cytosol. O acetylhomoserine  thiol  lyase (EC 2.5.1.49), encoded by EDO54583_1 or EDO55235_1.
- L-Homoserine + Succinyl-CoA => CoA + O-Succinyl-L-homoserine in the cytosol. Homoserine O-succinyltransferase (EC 2.3.1.46), encoded by EDO53779_1.
- Hydrogen sulfide + O-Succinyl-L-homoserine => H+ + L-Homocysteine + Succinate in the cytosol. O-succinylhomoserine lyase (H2S) (EC 2.5.1.48), encoded by EDO55235_1.
- L-methionine-R-sulfoxide + Reduced thioredoxin => H2O + L-Methionine + Oxidized thioredoxin in the cytosol. L-methionine-R-sulfoxide reductase (EC 1.8.4.14), encoded by EDO54729_1.

Genes: EDO52433_1, EDO54583_1, EDO55235_1, EDO52742_1, EDO55748_1, EDO53779_1, EDO55858_1, EDO52072_1, EDO54729_1, EDO52941_1, EDO54904_1, EDO52432_1